A KEGG organism pathway
Organism: Magnolia sinica (Eukaryotes > Plants > other Core angiosperms > Magnolia family) (part 4 of 13)
Derived from the reference map by orthology, which does not show that the pathway is active here.

[Reaction sequence 27]
7. ent-7alpha-Hydroxykaur-16-en-19-oic acid <=> Gibberellin A12 aldehyde. ent-7alpha-Hydroxykaur-16-en-19-oic acid + [Reduced NADPH---hemoprotein reductase] + Oxygen <=> Gibberellin A12 aldehyde + [Oxidized NADPH---hemoprotein reductase] + 2 H2O (R06295, EC 1.14.14.107). Catalysed by ent-kaurenoic acid monooxygenase: 131233207, 131248159.
8. Gibberellin A12 aldehyde <=> Gibberellin A12. Gibberellin A12 aldehyde + [Reduced NADPH---hemoprotein reductase] + Oxygen <=> Gibberellin A12 + [Oxidized NADPH---hemoprotein reductase] + H2O (R06297, EC 1.14.14.107). Catalysed by ent-kaurenoic acid monooxygenase: 131233207, 131248159.

[Reaction sequence 28]
1. Gibberellin A12 <=> Gibberellin A15 open lactone. Gibberellin A12 + 2-Oxoglutarate + Oxygen <=> Gibberellin A15 open lactone + Succinate + CO2 (R06322, EC 1.14.11.12). Catalysed by gibberellin-44 dioxygenase: 131223590, 131236565, 131248224.
2. Gibberellin A15 open lactone <=> Gibberellin A24. Gibberellin A15 open lactone + 2-Oxoglutarate + Oxygen <=> Gibberellin A24 + Succinate + CO2 + H2O (R06323, EC 1.14.11.12). Catalysed by gibberellin-44 dioxygenase: 131223590, 131236565, 131248224.
3. Gibberellin A24 <=> Gibberellin A9. Gibberellin A24 <=> Gibberellin A9 + CO2 (R06326, EC 1.14.11.12). Catalysed by gibberellin-44 dioxygenase: 131223590, 131236565, 131248224.
4. Gibberellin A9 <=> Gibberellin A4. Gibberellin A9 + 2-Oxoglutarate + Oxygen <=> Gibberellin A4 + Succinate + CO2 (R06336, EC 1.14.11.15). Catalysed by gibberellin 3beta-dioxygenase: 131224070, 131224171.
5. New starting compound: Gibberellin A53 <=> Gibberellin A44 diacid. Gibberellin A53 + 2-Oxoglutarate + Oxygen <=> Gibberellin A44 diacid + Succinate + CO2 (R05097, EC 1.14.11.12). Catalysed by gibberellin-44 dioxygenase: 131223590, 131236565, 131248224.
6. Gibberellin A44 diacid <=> Gibberellin A19. Gibberellin A44 diacid + 2-Oxoglutarate + Oxygen <=> Gibberellin A19 + Succinate + CO2 + H2O (R03806, EC 1.14.11.12). Catalysed by gibberellin-44 dioxygenase: 131223590, 131236565, 131248224.
7. Gibberellin A19 <=> Gibberellin A20. Gibberellin A19 + 2 2-Oxoglutarate + 2 Oxygen <=> Gibberellin A20 + 3 CO2 + 2 Succinate + H2O (R03807, EC 1.14.11.12). Catalysed by gibberellin-44 dioxygenase: 131223590, 131236565, 131248224.
8. Gibberellin A20 <=> Gibberellin A1. Gibberellin A20 + 2-Oxoglutarate + Oxygen <=> Gibberellin A1 + Succinate + CO2 (R03009, EC 1.14.11.15). Catalysed by gibberellin 3beta-dioxygenase: 131224070, 131224171.

[Reaction sequence 29]
1. Phosphoenolpyruvate + D-Erythrose 4-phosphate <=> 2-Dehydro-3-deoxy-D-arabino-heptonate 7-phosphate. Phosphoenolpyruvate + D-Erythrose 4-phosphate + H2O <=> 2-Dehydro-3-deoxy-D-arabino-heptonate 7-phosphate + Orthophosphate (R01826, EC 2.5.1.54). Catalysed by 3-deoxy-7-phosphoheptulonate synthase: 131234247, 131242322, 131248078.
2. 2-Dehydro-3-deoxy-D-arabino-heptonate 7-phosphate <=> 3-Dehydroquinate. 2-Dehydro-3-deoxy-D-arabino-heptonate 7-phosphate <=> 3-Dehydroquinate + Orthophosphate (R03083, EC 4.2.3.4). Catalysed by 3-dehydroquinate synthase: 131243525.
3. 3-Dehydroquinate <=> 3-Dehydroshikimate. 3-Dehydroquinate <=> 3-Dehydroshikimate + H2O (R03084, EC 4.2.1.10). Catalysed by 3-dehydroquinate dehydratase / shikimate dehydrogenase: 131224783, 131225624.
4. 3-Dehydroshikimate <=> Shikimate. Shikimate + NADP+ <=> 3-Dehydroshikimate + NADPH + H+ (R02413, EC 1.1.1.25). Catalysed by 3-dehydroquinate dehydratase / shikimate dehydrogenase: 131224783, 131225624.
5. Shikimate <=> Shikimate 3-phosphate. ATP + Shikimate <=> ADP + Shikimate 3-phosphate (R02412, EC 2.7.1.71). Catalysed by shikimate kinase: 131230514, 131232068, 131242164.
6. Shikimate 3-phosphate <=> 5-O-(1-Carboxyvinyl)-3-phosphoshikimate. Phosphoenolpyruvate + Shikimate 3-phosphate <=> Orthophosphate + 5-O-(1-Carboxyvinyl)-3-phosphoshikimate (R03460, EC 2.5.1.19). Catalysed by 3-phosphoshikimate 1-carboxyvinyltransferase: 131229839, 131232574.
7. 5-O-(1-Carboxyvinyl)-3-phosphoshikimate <=> Chorismate. 5-O-(1-Carboxyvinyl)-3-phosphoshikimate <=> Chorismate + Orthophosphate (R01714, EC 4.2.3.5). Catalysed by chorismate synthase: 131245970, 131245987.

[Reaction sequence 30 (genes listed for only part of it)]
1. Campesterol <=> 22alpha-Hydroxy-campesterol. Campesterol + Oxygen + [Reduced NADPH---hemoprotein reductase] <=> 22alpha-Hydroxy-campesterol + [Oxidized NADPH---hemoprotein reductase] + H2O (R07445, EC 1.14.14.178). Catalysed by steroid 22S-hydroxylase: 131229250; steroid 22S-hydroxylase: 131246152, 131257872.
2. 22alpha-Hydroxy-campesterol <=> (22S)-22-Hydroxycampest-4-en-3-one. 22alpha-Hydroxy-campesterol + [Reduced NADPH---hemoprotein reductase] + Oxygen <=> (22S)-22-Hydroxycampest-4-en-3-one + [Oxidized NADPH---hemoprotein reductase] + 2 H2O (R07446, EC 1.14.19.79). Catalysed by 3beta,22alpha-dihydroxysteroid 3-dehydrogenase: 131244004.
3. (22S)-22-Hydroxycampest-4-en-3-one <=> 22alpha-Hydroxy-5alpha-campestan-3-one. (22S)-22-Hydroxycampest-4-en-3-one + NADPH + H+ <=> 22alpha-Hydroxy-5alpha-campestan-3-one + NADP+ (R07447, EC 1.3.1.22). Catalysed by steroid 5-alpha-reductase: 131243934.
4. 22alpha-Hydroxy-5alpha-campestan-3-one <=> 3-Dehydro-6-deoxoteasterone. 22alpha-Hydroxy-5alpha-campestan-3-one + [Reduced NADPH---hemoprotein reductase] + Oxygen <=> 3-Dehydro-6-deoxoteasterone + [Oxidized NADPH---hemoprotein reductase] + H2O (R07791, EC 1.14.14.147). Catalysed by 3-epi-6-deoxocathasterone 23-monooxygenase: 131233238; 3-epi-6-deoxocathasterone 23-monooxygenase: 131218595.
5. 3-Dehydro-6-deoxoteasterone <=> 6-Deoxotyphasterol. Reaction R07473. No gene is listed for this step.
6. 6-Deoxotyphasterol <=> 6-Deoxocastasterone. 6-Deoxotyphasterol + NADPH + H+ + Oxygen <=> 6-Deoxocastasterone + NADP+ + H2O (R07474, EC 1.14.-.-). Catalysed by typhasterol/6-deoxotyphasterol 2alpha-hydroxylase: 131251720, 131251721, 131252177.
7. 6-Deoxocastasterone <=> 6alpha-Hydroxycastasterone. 6-Deoxocastasterone + Oxygen + [Reduced NADPH---hemoprotein reductase] <=> 6alpha-Hydroxycastasterone + H2O + [Oxidized NADPH---hemoprotein reductase] (R07450, EC 1.14.14.179). Catalysed by brassinosteroid 6-oxygenase: 131219410, 131229521.
8. 6alpha-Hydroxycastasterone <=> Castasterone. 6alpha-Hydroxycastasterone + Oxygen + [Reduced NADPH---hemoprotein reductase] <=> Castasterone + 2 H2O + [Oxidized NADPH---hemoprotein reductase] (R07451, EC 1.14.14.179). Catalysed by brassinosteroid 6-oxygenase: 131219410, 131229521.

[Reaction sequence 31]
1. Acetyl-CoA <=> Acetoacetyl-CoA. Reaction R00238 (131255811, 131240692, 131240693, 131245691, 131246961), as in step 28 of reaction sequence 2.
2. Acetoacetyl-CoA + Acetyl-CoA <=> (S)-3-Hydroxy-3-methylglutaryl-CoA. (S)-3-Hydroxy-3-methylglutaryl-CoA + CoA <=> Acetyl-CoA + H2O + Acetoacetyl-CoA (R01978, EC 2.3.3.10). Catalysed by hydroxymethylglutaryl-CoA synthase: 131225444, 131232731, 131248465.
3. (S)-3-Hydroxy-3-methylglutaryl-CoA <=> (R)-Mevalonate. (R)-Mevalonate + CoA + 2 NADP+ <=> (S)-3-Hydroxy-3-methylglutaryl-CoA + 2 NADPH + 2 H+ (R02082, EC 1.1.1.34). Catalysed by hydroxymethylglutaryl-CoA reductase (NADPH): 131219180, 131222354.
4. (R)-Mevalonate <=> (R)-5-Phosphomevalonate. ATP + (R)-Mevalonate <=> ADP + (R)-5-Phosphomevalonate (R02245, EC 2.7.1.36). Catalysed by mevalonate kinase: 131226071.
5. (R)-5-Phosphomevalonate <=> (R)-5-Diphosphomevalonate. ATP + (R)-5-Phosphomevalonate <=> ADP + (R)-5-Diphosphomevalonate (R03245, EC 2.7.4.2). Catalysed by phosphomevalonate kinase: 131218691, 131247981.
6. (R)-5-Diphosphomevalonate <=> Isopentenyl diphosphate. ATP + (R)-5-Diphosphomevalonate <=> ADP + Orthophosphate + Isopentenyl diphosphate + CO2 (R01121, EC 4.1.1.33). Catalysed by diphosphomevalonate decarboxylase: 131235641.
7. Isopentenyl diphosphate <=> Dimethylallyl diphosphate. Reaction R01123 (131246421), as in step 8 of reaction sequence 22.

[Reaction sequence 32]
1. Chorismate <=> Anthranilate. Chorismate + Ammonia <=> Anthranilate + Pyruvate + H2O (R00985, EC 4.1.3.27). Catalysed by anthranilate synthase component I: 131243987, 131252589; anthranilate synthase component II: 131228233, 131228235. Alternatively: Chorismate + L-Glutamine <=> Anthranilate + Pyruvate + L-Glutamate (R00986, EC 4.1.3.27). Catalysed by anthranilate synthase component I: 131243987, 131252589; anthranilate synthase component II: 131228233, 131228235.
2. Anthranilate <=> N-(5-Phospho-D-ribosyl)anthranilate. N-(5-Phospho-D-ribosyl)anthranilate + Diphosphate <=> Anthranilate + 5-Phospho-alpha-D-ribose 1-diphosphate (R01073, EC 2.4.2.18). Catalysed by anthranilate phosphoribosyltransferase: 131234377, 131237851.
3. N-(5-Phospho-D-ribosyl)anthranilate <=> 1-(2-Carboxyphenylamino)-1-deoxy-D-ribulose 5-phosphate (R03509, EC 5.3.1.24). Catalysed by phosphoribosylanthranilate isomerase: 131227853, 131253313.
4. 1-(2-Carboxyphenylamino)-1-deoxy-D-ribulose 5-phosphate <=> Indoleglycerol phosphate. 1-(2-Carboxyphenylamino)-1-deoxy-D-ribulose 5-phosphate <=> Indoleglycerol phosphate + CO2 + H2O (R03508, EC 4.1.1.48). Catalysed by indole-3-glycerol phosphate synthase: 131255840.
5. Indoleglycerol phosphate <=> L-Tryptophan. L-Serine + Indoleglycerol phosphate <=> L-Tryptophan + D-Glyceraldehyde 3-phosphate + H2O (R02722, EC 4.2.1.20). Catalysed by tryptophan synthase alpha chain: 131232458, 131248941, 131258214; tryptophan synthase beta chain: 131239352, 131239361, 131239436; tryptophan synthase beta chain: 131257965.

[Reaction sequence 33]
1. L-Glutamate <=> N-Acetyl-L-glutamate. Acetyl-CoA + L-Glutamate <=> CoA + N-Acetyl-L-glutamate (R00259, EC 2.3.1.1). Catalysed by glutamate N-acetyltransferase / amino-acid N-acetyltransferase: 131252981; amino-acid N-acetyltransferase: 131228537.
2. N-Acetyl-L-glutamate <=> N-Acetyl-L-glutamate 5-phosphate. ATP + N-Acetyl-L-glutamate <=> ADP + N-Acetyl-L-glutamate 5-phosphate (R02649, EC 2.7.2.8). Catalysed by acetylglutamate kinase: 131248245.
3. N-Acetyl-L-glutamate 5-phosphate <=> N-Acetyl-L-glutamate 5-semialdehyde. N-Acetyl-L-glutamate 5-semialdehyde + Orthophosphate + NADP+ <=> N-Acetyl-L-glutamate 5-phosphate + NADPH + H+ (R03443, EC 1.2.1.38). Catalysed by N-acetyl-gamma-glutamyl-phosphate reductase: 131218640.
4. N-Acetyl-L-glutamate 5-semialdehyde <=> N-Acetylornithine. N-Acetylornithine + 2-Oxoglutarate <=> N-Acetyl-L-glutamate 5-semialdehyde + L-Glutamate (R02283, EC 2.6.1.11). Catalysed by acetylornithine aminotransferase: 131226678.
5. N-Acetylornithine <=> L-Ornithine. N-Acetylornithine + H2O <=> Acetate + L-Ornithine (R00669, EC 3.5.1.14, 3.5.1.16). Catalysed by acetylornithine deacetylase: 131248181; aminoacylase: 131219346, 131242509. Alternatively: N-Acetylornithine + L-Glutamate <=> L-Ornithine + N-Acetyl-L-glutamate (R02282, EC 2.3.1.35). Catalysed by glutamate N-acetyltransferase / amino-acid N-acetyltransferase: 131252981.

[Reaction sequence 34]
1. Uracil <=> 5,6-Dihydrouracil. 5,6-Dihydrouracil + NADP+ <=> Uracil + NADPH + H+ (R00978, EC 1.3.1.2). Catalysed by dihydropyrimidine dehydrogenase (NADP+): 131227128.
2. 5,6-Dihydrouracil <=> 3-Ureidopropionate. 5,6-Dihydrouracil + H2O <=> 3-Ureidopropionate (R02269, EC 3.5.2.2). Catalysed by dihydropyrimidinase: 131251025, 131251026.
3. 3-Ureidopropionate <=> beta-Alanine. 3-Ureidopropionate + H2O <=> beta-Alanine + CO2 + Ammonia (R00905, EC 3.5.1.6). Catalysed by beta-ureidopropionase: 131229758.
4. New starting compound: Thymine <=> (R)-5,6-Dihydrothymine. (R)-5,6-Dihydrothymine + NADP+ <=> Thymine + NADPH + H+ (R01415, EC 1.3.1.2). Catalysed by dihydropyrimidine dehydrogenase (NADP+): 131227128.
5. (R)-5,6-Dihydrothymine <=> (R)-3-Ureidoisobutyrate. (R)-5,6-Dihydrothymine + H2O <=> (R)-3-Ureidoisobutyrate (R03055, EC 3.5.2.2). Catalysed by dihydropyrimidinase: 131251025, 131251026.
6. (R)-3-Ureidoisobutyrate <=> (R)-3-Amino-2-methylpropanoate. (R)-3-Ureidoisobutyrate + H2O <=> (R)-3-Amino-2-methylpropanoate + CO2 + Ammonia (R04666, EC 3.5.1.6). Catalysed by beta-ureidopropionase: 131229758.

[Reaction sequence 35]
1. Acetyl-CoA + Oxaloacetate <=> Citrate. Reaction R00351 (131219475, 131222378, 131240932, 131245485), as in step 1 of reaction sequence 25.
2. Citrate <=> cis-Aconitate. Reaction R01325 (131226125, 131237214, 131240291), as in step 2 of reaction sequence 25.
3. cis-Aconitate <=> Isocitrate. Reaction R01900 (131226125, 131237214, 131240291), as in step 2 of reaction sequence 25.
4. Isocitrate <=> Glyoxylate. Isocitrate <=> Succinate + Glyoxylate (R00479, EC 4.1.3.1). Catalysed by isocitrate/methylisocitrate lyase: 131239171.
5. Acetyl-CoA + Glyoxylate <=> (S)-Malate. (S)-Malate + CoA <=> Acetyl-CoA + H2O + Glyoxylate (R00472, EC 2.3.3.9). Catalysed by malate synthase: 131239960, 131246281.
6. (S)-Malate <=> Oxaloacetate. (S)-Malate + NAD+ <=> Oxaloacetate + NADH + H+ (R00342, EC 1.1.1.37). Catalysed by malate dehydrogenase: 131233893, 131240374, 131245896; malate dehydrogenase: 131218597, 131218790, 131228598, 131241065, 131242074, 131242075, 131245341, 131250848, 131250849.

[Reaction sequence 36]
1. Phosphoenolpyruvate <=> Oxaloacetate. Orthophosphate + Oxaloacetate <=> H2O + Phosphoenolpyruvate + CO2 (R00345, EC 4.1.1.31). Catalysed by phosphoenolpyruvate carboxylase: 131235429, 131237767, 131241000, 131245379.
2. Oxaloacetate <=> L-Aspartate. L-Aspartate + 2-Oxoglutarate <=> Oxaloacetate + L-Glutamate (R00355, EC 2.6.1.1). Catalysed by aspartate aminotransferase, chloroplastic: 131257016; aspartate aminotransferase, cytoplasmic: 131256952; aspartate aminotransferase, mitochondrial: 131240976.
3. L-Aspartate <=> Oxaloacetate. Reaction R00355 (131257016, 131256952, 131240976), as in step 2 of reaction sequence 36.
4. Oxaloacetate <=> (S)-Malate. Reaction R00342 (131233893, 131240374, 131245896, 131218597, 131218790, 131228598, 131241065, 131242074, 131242075, 131245341, 131250848, 131250849), as in step 6 of reaction sequence 35.
5. (S)-Malate <=> Pyruvate. (S)-Malate + NAD+ <=> Pyruvate + CO2 + NADH + H+ (R00214, EC 1.1.1.39). Catalysed by malate dehydrogenase (decarboxylating): 131231906, 131232705.
6. Pyruvate <=> L-Alanine. L-Alanine + 2-Oxoglutarate <=> Pyruvate + L-Glutamate (R00258, EC 2.6.1.2). Catalysed by alanine transaminase: 131226737, 131251770; glutamate--glyoxylate aminotransferase: 131237900.
7. L-Alanine <=> Pyruvate. Reaction R00258 (131226737, 131251770, 131237900), as in step 6 of reaction sequence 36.
8. Pyruvate <=> Phosphoenolpyruvate. ATP + Pyruvate + Orthophosphate <=> AMP + Phosphoenolpyruvate + Diphosphate (R00206, EC 2.7.9.1). Catalysed by pyruvate, orthophosphate dikinase: 131226167.

[Reaction sequence 37]
1. UDP <=> dUDP. Reaction R02018 (131225021, 131236137, 131242469, 131226126, 131239492, 131246786), as in step 7 of reaction sequence 24.
2. dUDP <=> dUTP. Reaction R02331 (131241217, 131248053, 131255648), as in step 8 of reaction sequence 24.
3. dUTP <=> dUMP. dUTP + H2O <=> dUMP + Diphosphate (R02100, EC 3.6.1.23). Catalysed by dUTP diphosphatase: 131218224, 131228715.
4. dUMP <=> dTMP. dUMP + 5,10-Methylenetetrahydrofolate <=> Dihydrofolate + dTMP (R02101, EC 2.1.1.45). Catalysed by dihydrofolate reductase / thymidylate synthase: 131234405, 131237929.
5. dTMP <=> dTDP. ATP + dTMP <=> ADP + dTDP (R02094, EC 2.7.4.9). Catalysed by dTMP kinase: 131246274.
6. dTDP <=> dTTP. ATP + dTDP <=> ADP + dTTP (R02093, EC 2.7.4.6). Catalysed by nucleoside-diphosphate kinase: 131241217, 131248053, 131255648.

[Reaction sequence 38]
1. UMP <=> UDP. ATP + UMP <=> ADP + UDP (R00158, EC 2.7.4.14, 2.7.4.22). Catalysed by uridylate kinase: 131235707; UMP-CMP kinase: 131218122, 131218123, 131233139, 131248135.
2. UDP <=> UTP. ATP + UDP <=> ADP + UTP (R00156, EC 2.7.4.6). Catalysed by nucleoside-diphosphate kinase: 131241217, 131248053, 131255648.
3. UTP <=> CTP. ATP + UTP + Ammonia <=> ADP + Orthophosphate + CTP (R00571, EC 6.3.4.2). Catalysed by CTP synthase: 131224787, 131240869, 131245549. Alternatively: ATP + UTP + L-Glutamine + H2O <=> ADP + Orthophosphate + CTP + L-Glutamate (R00573, EC 6.3.4.2). Catalysed by CTP synthase: 131224787, 131240869, 131245549.
4. CTP <=> CDP. ATP + CDP <=> ADP + CTP (R00570, EC 2.7.4.6). Catalysed by nucleoside-diphosphate kinase: 131241217, 131248053, 131255648.

[Reaction sequence 39]
1. L-Phenylalanine <=> trans-Cinnamate. Reaction R00697 (131220948, 131220950, 131220951, 131220952, 131227149, 131236916, 131240365, 131245919), as in step 1 of reaction sequence 7.
2. trans-Cinnamate <=> 4-Coumarate. Reaction R02253 (131217570, 131217571, 131223866, 131253618), as in step 2 of reaction sequence 7.
3. 4-Coumarate <=> p-Coumaroyl-CoA. Reaction R01616 (131217164, 131230332, 131232484, 131233593, 131239988, 131239990, 131246292, 131246293, 131256571, 131256757), as in step 4 of reaction sequence 7.
4. p-Coumaroyl-CoA <=> Naringenin chalcone. p-Coumaroyl-CoA + 3 Malonyl-CoA <=> Naringenin chalcone + 4 CoA + 3 CO2 (R01613, EC 2.3.1.74). Catalysed by chalcone synthase: 131223907, 131223908, 131240656, 131245716, 131246567, 131246568, 131246573, 131246583, 131246586, 131246587, 131253054, 131253062, 131253070.
5. Naringenin chalcone <=> Naringenin. Naringenin <=> Naringenin chalcone (R02446, EC 5.5.1.6). Catalysed by chalcone isomerase: 131223841, 131253069.

[Reaction sequence 40]
1. L-Tyrosine <=> 3-(4-Hydroxyphenyl)pyruvate. L-Tyrosine + 2-Oxoglutarate <=> 3-(4-Hydroxyphenyl)pyruvate + L-Glutamate (R00734, EC 2.6.1.1, 2.6.1.5, 2.6.1.9). Catalysed by aspartate aminotransferase, chloroplastic: 131257016; tyrosine aminotransferase: 131241143, 131245251, 131245252, 131245253; histidinol-phosphate aminotransferase: 131234788; aspartate aminotransferase, cytoplasmic: 131256952; aspartate aminotransferase, mitochondrial: 131240976; bifunctional aspartate aminotransferase and glutamate/aspartate-prephenate aminotransferase: 131232763.
2. 3-(4-Hydroxyphenyl)pyruvate <=> Homogentisate. 3-(4-Hydroxyphenyl)pyruvate + Oxygen <=> Homogentisate + CO2 (R02521, EC 1.13.11.27). Catalysed by 4-hydroxyphenylpyruvate dioxygenase: 131220954.
3. Homogentisate <=> 4-Maleylacetoacetate. Homogentisate + Oxygen <=> 4-Maleylacetoacetate (R02519, EC 1.13.11.5). Catalysed by homogentisate 1,2-dioxygenase: 131241091.
4. 4-Maleylacetoacetate <=> 4-Fumarylacetoacetate (R03181, EC 5.2.1.2). Catalysed by maleylacetoacetate isomerase: 131233213, 131236641, 131242700, 131242701.
5. 4-Fumarylacetoacetate <=> Acetoacetate + Fumarate. Acetoacetate + Fumarate <=> 4-Fumarylacetoacetate + H2O (R01364, EC 3.7.1.2). Catalysed by fumarylacetoacetase: 131228660.

[Reaction sequence 41]
1. L-Aspartate <=> Iminoaspartate. L-Aspartate + Oxygen <=> Iminoaspartate + Hydrogen peroxide (R00481, EC 1.4.3.16). Catalysed by L-aspartate oxidase: 131237722.
2. Iminoaspartate <=> Quinolinate. Quinolinate + 2 H2O + Orthophosphate <=> Iminoaspartate + Glycerone phosphate (R04292, EC 2.5.1.72). Catalysed by quinolinate synthase: 131239855.
3. Quinolinate <=> Nicotinate D-ribonucleotide. Nicotinate D-ribonucleotide + Diphosphate + CO2 <=> Quinolinate + 5-Phospho-alpha-D-ribose 1-diphosphate (R03348, EC 2.4.2.19). Catalysed by nicotinate-nucleotide pyrophosphorylase (carboxylating): 131243111.
4. Nicotinate D-ribonucleotide <=> Deamino-NAD+. ATP + Nicotinate D-ribonucleotide <=> Diphosphate + Deamino-NAD+ (R03005, EC 2.7.7.1, 2.7.7.18). Catalysed by nicotinamide mononucleotide adenylyltransferase: 131240546.
5. Deamino-NAD+ <=> NAD+. ATP + Deamino-NAD+ + L-Glutamine + H2O <=> AMP + Diphosphate + NAD+ + L-Glutamate (R00257, EC 6.3.5.1). Catalysed by NAD+ synthase (glutamine-hydrolysing): 131243404.

[Reaction sequence 42]
1. Pimeloyl-[acyl-carrier protein] <=> 8-Amino-7-oxononanoate. Pimeloyl-[acyl-carrier protein] + L-Alanine <=> 8-Amino-7-oxononanoate + Acyl-carrier protein + CO2 (R10124, EC 2.3.1.47). Catalysed by 8-amino-7-oxononanoate synthase: 131233178.
2. New starting compound: Pimeloyl-CoA <=> 8-Amino-7-oxononanoate. Pimeloyl-CoA + L-Alanine <=> 8-Amino-7-oxononanoate + CoA + CO2 (R03210, EC 2.3.1.47). Catalysed by 8-amino-7-oxononanoate synthase: 131233178.
3. 8-Amino-7-oxononanoate <=> 7,8-Diaminononanoate. S-Adenosyl-L-methionine + 8-Amino-7-oxononanoate <=> S-Adenosyl-4-methylthio-2-oxobutanoate + 7,8-Diaminononanoate (R03231, EC 2.6.1.62). Catalysed by bifunctional dethiobiotin synthetase / spermidine---8-amino-7-oxononanoate transaminase: 131256762.
4. 7,8-Diaminononanoate <=> Dethiobiotin. ATP + 7,8-Diaminononanoate + CO2 <=> ADP + Orthophosphate + Dethiobiotin (R03182, EC 6.3.3.3). Catalysed by bifunctional dethiobiotin synthetase / spermidine---8-amino-7-oxononanoate transaminase: 131256762.
5. Dethiobiotin <=> Biotin. Dethiobiotin + Sulfur donor + 2 S-Adenosyl-L-methionine + 2 e- + 2 H+ <=> Biotin + 2 L-Methionine + 2 5'-Deoxyadenosine (R01078, EC 2.8.1.6). Catalysed by biotin synthase: 131246348.

[Reaction sequence 43]
1. Palmitoyl-CoA <=> 3-Dehydrosphinganine. Palmitoyl-CoA + L-Serine <=> 3-Dehydrosphinganine + CoA + CO2 (R01281, EC 2.3.1.50). Catalysed by serine palmitoyltransferase: 131230269, 131230674, 131239359, 131246657.
2. 3-Dehydrosphinganine <=> Sphinganine. Sphinganine + NADP+ <=> 3-Dehydrosphinganine + NADPH + H+ (R02978, EC 1.1.1.102). Catalysed by 3-dehydrosphinganine reductase: 131226075.
3. Sphinganine <=> Dihydroceramide. Acyl-CoA + Sphinganine <=> CoA + Dihydroceramide (R06517, EC 2.3.1.291). Catalysed by ceramide synthase: 131236391.
4. Dihydroceramide <=> N-Acylsphingosine. Dihydroceramide + 2 Ferrocytochrome b5 + Oxygen + 2 H+ <=> N-Acylsphingosine + 2 Ferricytochrome b5 + 2 H2O (R06519, EC 1.14.19.17). Catalysed by sphingolipid 4-desaturase/C4-monooxygenase: 131231457.
5. N-Acylsphingosine <=> Sphingosine. N-Acylsphingosine + H2O <=> Fatty acid + Sphingosine (R01494, EC 3.5.1.23). Catalysed by neutral ceramidase: 131237097, 131243922, 131252663.

[Reaction sequence 44]
1. (Glc)3 (GlcNAc)2 (Man)9 (Asn)1 <=> (Glc)2 (GlcNAc)2 (Man)9 (Asn)1. H2O + G00009 <=> beta-D-Glucose + G00171 (R05979, EC 3.2.1.106). Catalysed by mannosyl-oligosaccharide glucosidase: 131246860.
2. (Glc)2 (GlcNAc)2 (Man)9 (Asn)1 <=> (Glc)1 (GlcNAc)2 (Man)9 (Asn)1. H2O + G00171 <=> D-Glucose + G00010 (R05980, EC 3.2.1.207). Catalysed by mannosyl-oligosaccharide alpha-1,3-glucosidase: 131219521.
3. (Glc)1 (GlcNAc)2 (Man)9 (Asn)1 <=> (GlcNAc)2 (Man)9 (Asn)1. H2O + G00010 <=> D-Glucose + G00011 (R05981, EC 3.2.1.207). Catalysed by mannosyl-oligosaccharide alpha-1,3-glucosidase: 131219521.
4. (GlcNAc)2 (Man)9 (Asn)1 <=> (GlcNAc)2 (Man)8 (Asn)1. H2O + G00011 <=> D-Mannose + G10694 (R06722, EC 3.2.1.209). Catalysed by endoplasmic reticulum Man9GlcNAc2 1,2-alpha-mannosidase: 131240843.
5. (GlcNAc)2 (Man)8 (Asn)1 <=> (GlcNAc)2 (Man)5 (Asn)1. G10694 + 3 H2O <=> G00012 + 3 D-Mannose (R12479, EC 3.2.1.113). Catalysed by mannosyl-oligosaccharide alpha-1,2-mannosidase: 131217261, 131246000, 131256667.

[Reaction sequence 45]
1. D-Glucose 1-phosphate <=> UDP-glucose. UTP + D-Glucose 1-phosphate <=> Diphosphate + UDP-glucose (R00289, EC 2.7.7.64, 2.7.7.9). Catalysed by UTP--glucose-1-phosphate uridylyltransferase: 131236965, 131243097; UDP-sugar pyrophosphorylase: 131221063, 131226735; UTP---glucose-1-phosphate uridylyltransferase: 131253394.
2. UDP-glucose <=> Amylose. UDP-glucose + Amylose <=> UDP + Amylose (R00292, EC 2.4.1.242). Catalysed by granule-bound starch synthase: 131232689, 131248647.
3. From the substrate of step 1: D-Glucose 1-phosphate <=> ADP-glucose. ATP + D-Glucose 1-phosphate <=> Diphosphate + ADP-glucose (R00948, EC 2.7.7.27). Catalysed by glucose-1-phosphate adenylyltransferase: 131225328, 131226069, 131230851, 131237941, 131246025, 131256019, 131257327.
4. ADP-glucose <=> Amylose. ADP-glucose + Amylose <=> ADP + Amylose (R02421, EC 2.4.1.21, 2.4.1.242). Catalysed by starch synthase: 131217650, 131218778, 131228515, 131231269, 131240560, 131240781, 131241189, 131242068; granule-bound starch synthase: 131232689, 131248647.
5. Amylose <=> Starch (R02110, EC 2.4.1.18). Catalysed by 1,4-alpha-glucan branching enzyme: 131237050, 131245677, 131251290.

[Reaction sequence 46]
1. GTP <=> (8S)-3',8-Cyclo-7,8-dihydroguanosine 5'-triphosphate. GTP + S-Adenosyl-L-methionine + Reduced acceptor <=> (8S)-3',8-Cyclo-7,8-dihydroguanosine 5'-triphosphate + 5'-Deoxyadenosine + L-Methionine + Acceptor (R09394, EC 4.1.99.22). Catalysed by GTP 3',8-cyclase: 131222381.
2. (8S)-3',8-Cyclo-7,8-dihydroguanosine 5'-triphosphate <=> Precursor Z. (8S)-3',8-Cyclo-7,8-dihydroguanosine 5'-triphosphate + H2O <=> Precursor Z + Diphosphate (R11372, EC 4.6.1.17). Catalysed by cyclic pyranopterin monophosphate synthase: 131245194.
3. Precursor Z <=> Molybdopterin. Precursor Z + 2 Thiocarboxy-[sulfur-carrier protein] <=> Molybdopterin + 2 Sulfur-carrier protein (R09395, EC 2.8.1.12). Catalysed by molybdopterin synthase catalytic subunit: 131216954, 131217593.
4. Molybdopterin <=> Adenylated molybdopterin. ATP + Molybdopterin <=> Diphosphate + Adenylated molybdopterin (R09726, EC 2.7.7.75). Catalysed by gephyrin: 131239757.
5. Adenylated molybdopterin <=> Molybdoenzyme molybdenum cofactor. Adenylated molybdopterin + Molybdate <=> Molybdoenzyme molybdenum cofactor + AMP + H2O (R09735, EC 2.10.1.1). Catalysed by gephyrin: 131239757.

[Reaction sequence 47]
1. IMP <=> N6-(1,2-Dicarboxyethyl)-AMP. GTP + IMP + L-Aspartate <=> GDP + Orthophosphate + N6-(1,2-Dicarboxyethyl)-AMP (R01135, EC 6.3.4.4). Catalysed by adenylosuccinate synthase: 131222523.
2. N6-(1,2-Dicarboxyethyl)-AMP <=> AMP. N6-(1,2-Dicarboxyethyl)-AMP <=> Fumarate + AMP (R01083, EC 4.3.2.2). Catalysed by adenylosuccinate lyase: 131234699.
3. AMP <=> ADP. ATP + AMP <=> 2 ADP (R00127, EC 2.7.4.3). Catalysed by adenylate kinase: 131216917, 131216976, 131230225, 131236767, 131236930, 131243052; adenylate kinase: 131231934.
4. ADP <=> ATP. ATP + NDP <=> ADP + Nucleoside triphosphate (R00331, EC 2.7.4.6). Catalysed by nucleoside-diphosphate kinase: 131241217, 131248053, 131255648.

[Reaction sequence 48]
1. 9'-cis-Neoxanthin <=> Xanthoxin. 9'-cis-Neoxanthin + Oxygen <=> Xanthoxin + C25-Allenic-apo-aldehyde (R06952, EC 1.13.11.51). Catalysed by 9-cis-epoxycarotenoid dioxygenase: 131220703, 131240697, 131242707, 131247840.
2. New starting compound: 9-cis-Violaxanthin <=> Xanthoxin. 9-cis-Violaxanthin + Oxygen <=> Xanthoxin + C25-Epoxy-apo-aldehyde (R06953, EC 1.13.11.51). Catalysed by 9-cis-epoxycarotenoid dioxygenase: 131220703, 131240697, 131242707, 131247840.
3. Xanthoxin <=> Abscisic aldehyde. Xanthoxin + NAD+ <=> Abscisic aldehyde + NADH + H+ (R06954, EC 1.1.1.288). Catalysed by xanthoxin dehydrogenase: 131250792.
4. Abscisic aldehyde <=> Abscisate. Abscisic aldehyde + H2O + Oxygen <=> Abscisate + Hydrogen peroxide (R06957, EC 1.2.3.14). Catalysed by abscisic-aldehyde oxidase: 131232252, 131249179, 131249191, 131249192, 131249196.

[Reaction sequence 49]
1. Phosphoenolpyruvate <=> Oxaloacetate. Reaction R00345 (131235429, 131237767, 131241000, 131245379), as in step 1 of reaction sequence 36.
2. Oxaloacetate <=> (S)-Malate. (S)-Malate + NADP+ <=> Oxaloacetate + NADPH + H+ (R00343, EC 1.1.1.82). Catalysed by malate dehydrogenase (NADP+): 131225677.
3. (S)-Malate <=> Pyruvate + CO2. (S)-Malate + NADP+ <=> Pyruvate + CO2 + NADPH + H+ (R00216, EC 1.1.1.40). Catalysed by malate dehydrogenase (oxaloacetate-decarboxylating)(NADP+): 131222944, 131258133.
4. Pyruvate <=> Phosphoenolpyruvate. Reaction R00206 (131226167), as in step 8 of reaction sequence 36.

[Reaction sequence 50]
1. Glycine + Lipoylprotein <=> [Protein]-S8-aminomethyldihydrolipoyllysine + CO2 (R03425, EC 1.4.4.2). Catalysed by glycine cleavage system P protein (glycine dehydrogenase): 131218656, 131222744.
2. [Protein]-S8-aminomethyldihydrolipoyllysine + Tetrahydrofolate <=> Dihydrolipoylprotein + 5,10-Methylenetetrahydrofolate + Ammonia (R04125, EC 2.1.2.10). Catalysed by glycine cleavage system T protein (aminomethyltransferase): 131240746.
3. Dihydrolipoylprotein <=> Lipoylprotein. Dihydrolipoylprotein + NAD+ <=> Lipoylprotein + NADH + H+ (R03815, EC 1.8.1.4). Catalysed by dihydrolipoyl dehydrogenase: 131224778, 131225910, 131230859.
4. From the substrate of step 2: Glycine + Tetrahydrofolate <=> Ammonia + 5,10-Methylenetetrahydrofolate. Reaction R01221 (131218656, 131222744, 131224778, 131225910, 131230859, 131240746, 131221015, 131233208, 131248160), as in step 10 of reaction sequence 13.

[Reaction sequence 51]
1. 3-Methyl-2-oxobutanoic acid + Acetyl-CoA <=> alpha-Isopropylmalate. alpha-Isopropylmalate + CoA <=> Acetyl-CoA + 3-Methyl-2-oxobutanoic acid + H2O (R01213, EC 2.3.3.13). Catalysed by 2-isopropylmalate synthase: 131240061.
2. alpha-Isopropylmalate => (2R,3S)-3-Isopropylmalate. alpha-Isopropylmalate <=> 2-Isopropylmaleate + H2O (R03968, EC 4.2.1.33). Catalysed by 3-isopropylmalate/(R)-2-methylmalate dehydratase large subunit: 131240658, 131240659; 3-isopropylmalate/(R)-2-methylmalate dehydratase small subunit: 131248208, 131248210. Then: (2R,3S)-3-Isopropylmalate <=> 2-Isopropylmaleate + H2O (R04001, EC 4.2.1.33). Catalysed by 3-isopropylmalate/(R)-2-methylmalate dehydratase large subunit: 131240658, 131240659; 3-isopropylmalate/(R)-2-methylmalate dehydratase small subunit: 131248208, 131248210.
3. (2R,3S)-3-Isopropylmalate <=> 4-Methyl-2-oxopentanoate. (2R,3S)-3-Isopropylmalate + NAD+ <=> (2S)-2-Isopropyl-3-oxosuccinate + NADH + H+ (R04426, EC 1.1.1.85). Catalysed by 3-isopropylmalate dehydrogenase: 131246596. Then: 4-Methyl-2-oxopentanoate + CO2 <=> (2S)-2-Isopropyl-3-oxosuccinate (R01652). Non-enzymatic.

This pathway is Metabolic pathways - Magnolia sinica.
KEGG pathway msin01100
